Glyoxylate and dicarboxylate metabolism in an organism or community that the file does not name
Subsystem of Aliivibrio_sp_A23_bc67_testmultiplegenomes (TheMEMOLab/SalmonMicrobialGenomeAtlas_SMGA), a genome-scale metabolic model of an organism or community that the file does not name. It holds 9 reactions and 11 genes.
The model file names no subsystems; reactions are grouped by the subsystem or pathway that their identifiers have in BiGG, VMH, KEGG or MetaCyc, so a group may be only a fragment of its pathway.

1. hydrogen peroxide hydrogen peroxide oxidoreductase (R_rxn00006), EC 1.11.1.21, 1.11.1.6
   2 H2O + O2 => 2 Hydrogen peroxide  (cytosol)
   Genes: Aliivibrio_sp._A23_bc67__testmultiplegenomes.RAST.CDS.3696

2. 4 hydroxy 2 oxoglutarate glyoxylate lyase pyruvate forming (R_rxn00328), EC 4.1.3.16, 4.1.3.42
   4 Hydroxy 2 oxoglutarate <=> Pyruvate + Glyoxylate  (cytosol)
   Genes: (Aliivibrio_sp._A23_bc67__testmultiplegenomes.RAST.CDS.154 or Aliivibrio_sp._A23_bc67__testmultiplegenomes.RAST.CDS.3492 or Aliivibrio_sp._A23_bc67__testmultiplegenomes.RAST.CDS.1704) and (Aliivibrio_sp._A23_bc67__testmultiplegenomes.RAST.CDS.1704 or Aliivibrio_sp._A23_bc67__testmultiplegenomes.RAST.CDS.154 or Aliivibrio_sp._A23_bc67__testmultiplegenomes.RAST.CDS.3492)

3. Glycolate NAD plus oxidoreductase (R_rxn00512), EC 1.1.1.26, 1.1.1.29, 1.1.99.14
   H+ + NADH + Glyoxylate => NAD+ + Glycolate  (cytosol)
   Genes: Aliivibrio_sp._A23_bc67__testmultiplegenomes.RAST.CDS.413

4. isocitrate glyoxylate lyase succinate forming (R_rxn00336), EC 4.1.3.1
   Isocitrate => Glyoxylate + Succinate  (cytosol)
   Genes: Aliivibrio_sp._A23_bc67__testmultiplegenomes.RAST.CDS.819

5. 10 Formyltetrahydrofolate amidohydrolase (R_rxn00691), EC 3.5.1.10
   H2O + 10-Formyltetrahydrofolate => H+ + Formate + 5,6,7,8-Tetrahydrofolate  (cytosol)
   Genes: Aliivibrio_sp._A23_bc67__testmultiplegenomes.RAST.CDS.1090

6. Formate NAD plus oxidoreductase (R_rxn00371), EC 1.17.1.9, 1.2.1.2
   NAD+ + Formate => CO2 + NADH  (cytosol)
   Genes: Aliivibrio_sp._A23_bc67__testmultiplegenomes.RAST.CDS.1562

7. 2 Phosphoglycolate phosphohydrolase (R_rxn00980), EC 3.1.3.18
   H2O + 2-Phosphoglycolate => Phosphate + Glycolate  (cytosol)
   Genes: Aliivibrio_sp._A23_bc67__testmultiplegenomes.RAST.CDS.516

8. Glycerate NAD plus oxidoreductase (R_rxn01280), EC 1.1.1.60
   NAD+ + glyc_R <=> H+ + NADH + 2-Hydroxy-3-oxopropanoate  (cytosol)
   Genes: Aliivibrio_sp._A23_bc67__testmultiplegenomes.RAST.CDS.3905 or Aliivibrio_sp._A23_bc67__testmultiplegenomes.RAST.CDS.3987

9. Glycerate NADP plus oxidoreductase (R_rxn01281), EC 1.1.1.60
   NADP+ + glyc_R <=> H+ + NADPH + 2-Hydroxy-3-oxopropanoate  (cytosol)
   Genes: Aliivibrio_sp._A23_bc67__testmultiplegenomes.RAST.CDS.3987 or Aliivibrio_sp._A23_bc67__testmultiplegenomes.RAST.CDS.3905

Genes: Aliivibrio_sp._A23_bc67__testmultiplegenomes.RAST.CDS.3696, Aliivibrio_sp._A23_bc67__testmultiplegenomes.RAST.CDS.154, Aliivibrio_sp._A23_bc67__testmultiplegenomes.RAST.CDS.3492, Aliivibrio_sp._A23_bc67__testmultiplegenomes.RAST.CDS.1704, Aliivibrio_sp._A23_bc67__testmultiplegenomes.RAST.CDS.819, Aliivibrio_sp._A23_bc67__testmultiplegenomes.RAST.CDS.1562, Aliivibrio_sp._A23_bc67__testmultiplegenomes.RAST.CDS.413, Aliivibrio_sp._A23_bc67__testmultiplegenomes.RAST.CDS.1090, Aliivibrio_sp._A23_bc67__testmultiplegenomes.RAST.CDS.516, Aliivibrio_sp._A23_bc67__testmultiplegenomes.RAST.CDS.3905, Aliivibrio_sp._A23_bc67__testmultiplegenomes.RAST.CDS.3987